Glycerophospholipid metabolism in an organism or community that the file does not name
Subsystem of RBC-GEM (z-haiman/RBC-GEM), a genome-scale metabolic model of an organism or community that the file does not name. It holds 67 reactions and 39 genes.

- CTP + H+ + Phosphatidic acid (homo sapiens, C16:0, C16:0) => CDP diacylglycerol (homo sapiens, C16:0, C16:0) + Diphosphate in the cytosol. Phosphatidate cytidylyltransferase (C16:0, C16:0), encoded by CDS1.
- CDP diacylglycerol (homo sapiens, C16:0, C16:0) + Myo-Inositol <=> CMP + H+ + Phosphatidylinositol (homo sapiens, C16:0, C16:0) in the cytosol. Phosphatidylinositol synthase (Homo sapiens, C16:0, C16:0), encoded by CDIPT or CDIPT.
- ATP + Phosphatidylinositol (homo sapiens, C16:0, C16:0) => ADP + H+ + 1-Phosphatidyl-1D-myo-inositol 4-phosphate (homo sapiens, C16:0, C16:0) in the cytosol. Phosphatidylinositol 4-kinase (C16:0,C16:0), encoded by PI4KA or PI4KB or PI4K2A.
- ATP + 1-Phosphatidyl-1D-myo-inositol 4-phosphate (homo sapiens, C16:0, C16:0) => ADP + H+ + Phosphatidylinositol 4,5-bisphosphate (homo sapiens, C16:0, C16:0) in the cytosol. Phosphatidylinositol 4-phosphate 5-kinase (C16:0,C16:0), encoded by PIP4K2A or PIP5K1A or PIP5K1B or PIP4K2B or PIP4K2B or PIP5K1C or PIP4K2C or PIKFYVE or PIKFYVE or PIKFYVE.
- CTP + H+ + Phosphatidic acid (homo sapiens, C16:0, C18:1) => CDP diacylglycerol (homo sapiens, C16:0, C18:1) + Diphosphate in the cytosol. Phosphatidate cytidylyltransferase (C16:0, C18:1), encoded by CDS1.
- CDP diacylglycerol (homo sapiens, C16:0, C18:1) + Myo-Inositol <=> CMP + H+ + Phosphatidylinositol (homo sapiens, C16:0, C18:1) in the cytosol. Phosphatidylinositol synthase (Homo sapiens, C16:0, C18:1), encoded by CDIPT or CDIPT.
- ATP + Phosphatidylinositol (homo sapiens, C16:0, C18:1) => ADP + H+ + 1-Phosphatidyl-1D-myo-inositol 4-phosphate (homo sapiens, C16:0, C18:1) in the cytosol. Phosphatidylinositol 4-kinase (C16:0,C18:1), encoded by PI4KA or PI4KB or PI4K2A.
- ATP + 1-Phosphatidyl-1D-myo-inositol 4-phosphate (homo sapiens, C16:0, C18:1) => ADP + H+ + Phosphatidylinositol 4,5-bisphosphate (homo sapiens, C16:0, C18:1) in the cytosol. Phosphatidylinositol 4-phosphate 5-kinase (C16:0,C18:1), encoded by PIP4K2A or PIP5K1A or PIP5K1B or PIP4K2B or PIP4K2B or PIP5K1C or PIP4K2C or PIKFYVE or PIKFYVE or PIKFYVE.
- CTP + H+ + Phosphatidic acid (homo sapiens, C16:0, C18:2) => CDP diacylglycerol (homo sapiens, C16:0, C18:2) + Diphosphate in the cytosol. Phosphatidate cytidylyltransferase (C16:0, C18:2), encoded by CDS1.
- CDP diacylglycerol (homo sapiens, C16:0, C18:2) + Myo-Inositol <=> CMP + H+ + Phosphatidylinositol (homo sapiens, C16:0, C18:2) in the cytosol. Phosphatidylinositol synthase (Homo sapiens, C16:0, C18:2), encoded by CDIPT or CDIPT.
- ATP + Phosphatidylinositol (homo sapiens, C16:0, C18:2) => ADP + H+ + 1-Phosphatidyl-1D-myo-inositol 4-phosphate (homo sapiens, C16:0, C18:2) in the cytosol. Phosphatidylinositol 4-kinase (C16:0,C18:2), encoded by PI4KA or PI4KB or PI4K2A.
- ATP + 1-Phosphatidyl-1D-myo-inositol 4-phosphate (homo sapiens, C16:0, C18:2) => ADP + H+ + Phosphatidylinositol 4,5-bisphosphate (homo sapiens, C16:0, C18:2) in the cytosol. Phosphatidylinositol 4-phosphate 5-kinase (C16:0,C18:2), encoded by PIP4K2A or PIP5K1A or PIP5K1B or PIP4K2B or PIP4K2B or PIP5K1C or PIP4K2C or PIKFYVE or PIKFYVE or PIKFYVE.
- CTP + H+ + Phosphatidic acid (homo sapiens, C18:1, C18:1) => CDP diacylglycerol (homo sapiens, C18:1, C18:1) + Diphosphate in the cytosol. Phosphatidate cytidylyltransferase (C18:1,C18:1), encoded by CDS1.
- CDP diacylglycerol (homo sapiens, C18:1, C18:1) + Myo-Inositol <=> CMP + H+ + Phosphatidylinositol (homo sapiens, C18:1, C18:1) in the cytosol. Phosphatidylinositol synthase (Homo sapiens, C18:1,C18:1), encoded by CDIPT or CDIPT.
- ATP + Phosphatidylinositol (homo sapiens, C18:1, C18:1) => ADP + H+ + 1-Phosphatidyl-1D-myo-inositol 4-phosphate (homo sapiens, C18:1, C18:1) in the cytosol. Phosphatidylinositol 4-kinase (C18:1,C18:1), encoded by PI4KA or PI4KB or PI4K2A.
- ATP + 1-Phosphatidyl-1D-myo-inositol 4-phosphate (homo sapiens, C18:1, C18:1) => ADP + H+ + Phosphatidylinositol 4,5-bisphosphate (homo sapiens, C18:1, C18:1) in the cytosol. Phosphatidylinositol 4-phosphate 5-kinase (C18:1,C18:1), encoded by PIP4K2A or PIP5K1A or PIP5K1B or PIP4K2B or PIP4K2B or PIP5K1C or PIP4K2C or PIKFYVE or PIKFYVE or PIKFYVE.
- CTP + H+ + Phosphatidic acid (homo sapiens, C18:1, C18:2) => CDP diacylglycerol (homo sapiens, C18:1, C18:2) + Diphosphate in the cytosol. Phosphatidate cytidylyltransferase (C18:1,C18:2), encoded by CDS1.
- CDP diacylglycerol (homo sapiens, C18:1, C18:2) + Myo-Inositol <=> CMP + H+ + Phosphatidylinositol (homo sapiens, C18:1, C18:2) in the cytosol. Phosphatidylinositol synthase (Homo sapiens, C18:1,C18:2), encoded by CDIPT or CDIPT.
- ATP + Phosphatidylinositol (homo sapiens, C18:1, C18:2) => ADP + H+ + 1-Phosphatidyl-1D-myo-inositol 4-phosphate (homo sapiens, C18:1, C18:2) in the cytosol. Phosphatidylinositol 4-kinase (C18:1,C18:2), encoded by PI4KA or PI4KB or PI4K2A.
- ATP + 1-Phosphatidyl-1D-myo-inositol 4-phosphate (homo sapiens, C18:1, C18:2) => ADP + H+ + Phosphatidylinositol 4,5-bisphosphate (homo sapiens, C18:1, C18:2) in the cytosol. Phosphatidylinositol 4-phosphate 5-kinase (C18:1,C18:2), encoded by PIP4K2A or PIP5K1A or PIP5K1B or PIP4K2B or PIP4K2B or PIP5K1C or PIP4K2C or PIKFYVE or PIKFYVE or PIKFYVE.
- ADP + H+ + Phosphatidic acid (homo sapiens, C16:0, C16:0) <=> ATP + Diacylglycerol (homo sapiens, C16:0, C16:0) in the cytosol. Diacylglycerol phosphate kinase (homo sapiens, C16:0, C16:0), encoded by DGKA or DGKB or DGKB or DGKG or DGKQ or DGKZ or DGKZ or DGKZ or DGKE or DGKD or DGKD or DGKI or DGKH or DGKH.
- CDPethanolamine + Diacylglycerol (homo sapiens, C16:0, C16:0) => CMP + H+ + Phosphatidylethanolamine (homo sapiens, C16:0, C16:0) in the cytosol. Ethanolamine phosphotransferase (C16:0,C16:0), encoded by CEPT1.
- CDPcholine + Diacylglycerol (homo sapiens, C16:0, C16:0) => CMP + H+ + Phosphatidylcholine (homo sapiens, C16:0, C16:0) in the cytosol. Choline phosphotransferase (C16:0, C16:0), encoded by CEPT1 or CHPT1.
- H2O + Phosphatidylcholine (homo sapiens, C16:0, C16:0) => H+ + Hexadecanoate (n-C16:0) + Lysophosphatidylcholine (homo sapiens, C16:0) cytosol in the cytosol. Phospholipase A2 (C16:0,C16:0), encoded by PLA2G2A or PLA2G6 or PLA2G6.
- H2O + Lysophosphatidylcholine (homo sapiens, C16:0) cytosol => Sn-Glycero-3-phosphocholine + H+ + Hexadecanoate (n-C16:0) in the cytosol. Lysophospholipase (C16:0), encoded by CLC or PLA2G4A or LGALS13.
- Sn-Glycero-3-phosphocholine + H2O => Choline + Glycerol 3-phosphate + H+ in the cytosol. Glycerophosphodiester phosphodiesterase (Glycerophosphocholine) (EC 3.1.4.46, 3.1.4.2), no gene assigned.
- ATP + Choline => ADP + Choline phosphate + H+ in the cytosol. Choline kinase (EC 2.7.1.32), encoded by CHKA or CHKA or CHKB or CHKB.
- Choline phosphate + H2O => Choline + Phosphate in the cytosol. Choline phosphate phosphatase (EC 3.1.3.75), encoded by PHOSPHO1.
- Choline phosphate + CTP + H+ => CDPcholine + Diphosphate in the cytosol. Choline phosphate cytididyltransferase (EC 2.7.7.15), encoded by PCYT1A or PCYT1B.
- CDPcholine + Diacylglycerol (homo sapiens, C16:0, C18:1) cytosol => CMP + H+ + Phosphatidylcholine (homo sapiens, C16:0, C18:1) cytosol in the cytosol. Choline phosphotransferase (C16:0, C18:1), encoded by CEPT1 or CHPT1.
- H2O + Phosphatidylcholine (homo sapiens, C16:0, C18:1) cytosol => H+ + Lysophosphatidylcholine (homo sapiens, C16:0) cytosol + Octadecenoate (n-C18:1) in the cytosol. Phospholipase A2 (C16:0,C18:1), encoded by PLA2G2A or PLA2G6 or PLA2G6.
- CDPcholine + Diacylglycerol (homo sapiens, C16:0, C18:2) => CMP + H+ + Phosphatidylcholine (homo sapiens, C16:0, C18:2) in the cytosol. Choline phosphotransferase (C16:0, C18:2), encoded by CEPT1 or CHPT1.
- H2O + Phosphatidylcholine (homo sapiens, C16:0, C18:2) => H+ + Linoleic acid (all cis C18:2) n-6 + Lysophosphatidylcholine (homo sapiens, C16:0) cytosol in the cytosol. Phospholipase A2 (C16:0,C18:2), encoded by PLA2G2A or PLA2G6 or PLA2G6.
- CDPcholine + Diacylglycerol (homo sapiens, C18:1, C18:1) => CMP + H+ + Phosphatidylcholine (homo sapiens, C18:1, C18:1) in the cytosol. Choline phosphotransferase (C18:1, C18:1), encoded by CEPT1 or CHPT1.
- H2O + Phosphatidylcholine (homo sapiens, C18:1, C18:1) => H+ + Lysophosphatidylcholine (homo sapiens, C18:1) + Octadecenoate (n-C18:1) in the cytosol. Phospholipase A2 (C18:1,C18:1), encoded by PLA2G2A or PLA2G6 or PLA2G6.
- H2O + Lysophosphatidylcholine (homo sapiens, C18:1) => Sn-Glycero-3-phosphocholine + H+ + Octadecenoate (n-C18:1) in the cytosol. Lysophospholipase (C18:1), encoded by CLC or PLA2G4A or LGALS13.
- CDPcholine + Diacylglycerol (homo sapiens, C18:1, C18:2) => CMP + H+ + Phosphatidylcholine (homo sapiens, C18:1, C18:2) in the cytosol. Choline phosphotransferase (C18:1, C18:2), encoded by CEPT1 or CHPT1.
- H2O + Phosphatidylcholine (homo sapiens, C18:1, C18:2) => H+ + Linoleic acid (all cis C18:2) n-6 + Lysophosphatidylcholine (homo sapiens, C18:1) in the cytosol. Phospholipase A2 (C18:1,C18:2), encoded by PLA2G2A or PLA2G6 or PLA2G6.
- CDPcholine + Diacylglycerol (homo sapiens, C18:2, C16:0) => CMP + H+ + Phosphatidylcholine (homo sapiens, C18:2, C16:0) in the cytosol. Choline phosphotransferase (C18:2, C16:0), encoded by CEPT1 or CHPT1.
- H2O + Phosphatidylcholine (homo sapiens, C18:2, C16:0) => H+ + Hexadecanoate (n-C16:0) + Lysophosphatidylcholine (homo sapiens, C18:2) in the cytosol. Phospholipase A2 (C18:2,C16:0), encoded by PLA2G2A or PLA2G6 or PLA2G6.
- H2O + Lysophosphatidylcholine (homo sapiens, C18:2) => Sn-Glycero-3-phosphocholine + H+ + Linoleic acid (all cis C18:2) n-6 in the cytosol. Lysophospholipase (C18:w), encoded by CLC or PLA2G4A or LGALS13.
- CDPcholine + Diacylglycerol (homo sapiens, C18:2, C18:1) => CMP + H+ + Phosphatidylcholine (homo sapiens, C18:2, C18:1) in the cytosol. Choline phosphotransferase (C18:2, C18:1), encoded by CEPT1 or CHPT1.
- H2O + Phosphatidylcholine (homo sapiens, C18:2, C18:1) => H+ + Lysophosphatidylcholine (homo sapiens, C18:2) + Octadecenoate (n-C18:1) in the cytosol. Phospholipase A2 (C18:2,C18:1), encoded by PLA2G2A or PLA2G6 or PLA2G6.
- ADP + H+ + Phosphatidic acid (homo sapiens, C16:0, C18:1) <=> ATP + Diacylglycerol (homo sapiens, C16:0, C18:1) cytosol in the cytosol. Diacylglycerol phosphate kinase (homo sapiens, C16:0, C18:1), encoded by DGKA or DGKB or DGKB or DGKG or DGKQ or DGKZ or DGKZ or DGKZ or DGKE or DGKD or DGKD or DGKI or DGKH or DGKH.
- CDPethanolamine + Diacylglycerol (homo sapiens, C16:0, C18:1) cytosol => CMP + H+ + Phosphatidylethanolamine (homo sapiens, C16:0, C18:1) in the cytosol. Ethanolamine phosphotransferase (C16:0,C18:1), encoded by CEPT1.
- ADP + H+ + Phosphatidic acid (homo sapiens, C16:0, C18:2) <=> ATP + Diacylglycerol (homo sapiens, C16:0, C18:2) in the cytosol. Diacylglycerol phosphate kinase (homo sapiens, C16:0, C18:2), encoded by DGKA or DGKB or DGKB or DGKG or DGKQ or DGKZ or DGKZ or DGKZ or DGKE or DGKD or DGKD or DGKI or DGKH or DGKH.
- CDPethanolamine + Diacylglycerol (homo sapiens, C16:0, C18:2) => CMP + H+ + Phosphatidylethanolamine (homo sapiens, C16:0, C18:2) in the cytosol. Ethanolamine phosphotransferase (C16:0,C18:2), encoded by CEPT1.
- ADP + H+ + Phosphatidic acid (homo sapiens, C18:1, C18:1) <=> ATP + Diacylglycerol (homo sapiens, C18:1, C18:1) in the cytosol. Diacylglycerol phosphate kinase (homo sapiens, C18:1,C18:1), encoded by DGKA or DGKB or DGKB or DGKG or DGKQ or DGKZ or DGKZ or DGKZ or DGKE or DGKD or DGKD or DGKI or DGKH or DGKH.
- CDPethanolamine + Diacylglycerol (homo sapiens, C18:1, C18:1) => CMP + H+ + Phosphatidylethanolamine (homo sapiens, C18:1, C18:1) in the cytosol. Ethanolamine phosphotransferase (C18:1,C18:1), encoded by CEPT1.
- ADP + H+ + Phosphatidic acid (homo sapiens, C18:1, C18:2) <=> ATP + Diacylglycerol (homo sapiens, C18:1, C18:2) in the cytosol. Diacylglycerol phosphate kinase (homo sapiens, C18:1,C18:2), encoded by DGKA or DGKB or DGKB or DGKG or DGKQ or DGKZ or DGKZ or DGKZ or DGKE or DGKD or DGKD or DGKI or DGKH or DGKH.
- CDPethanolamine + Diacylglycerol (homo sapiens, C18:1, C18:2) => CMP + H+ + Phosphatidylethanolamine (homo sapiens, C18:1, C18:2) in the cytosol. Ethanolamine phosphotransferase (C18:1,C18:2), encoded by CEPT1.
- ATP + Diacylglycerol (homo sapiens, C18:2, C16:0) <=> ADP + H+ + Phosphatidic acid (homo sapiens, C18:2, C16:0) in the cytosol. Diacylglycerol phosphate kinase (homo sapiens, C18:2,C16:0), encoded by DGKA or DGKB or DGKB or DGKG or DGKQ or DGKZ or DGKZ or DGKZ or DGKE or DGKD or DGKD or DGKI or DGKH or DGKH.
- CTP + H+ + Phosphatidic acid (homo sapiens, C18:2, C16:0) => CDP diacylglycerol (homo sapiens, C18:2, C16:0) + Diphosphate in the cytosol. Phosphatidate cytidylyltransferase (C18:2,C16:0), encoded by CDS1.
- CDP diacylglycerol (homo sapiens, C18:2, C16:0) + Myo-Inositol <=> CMP + H+ + Phosphatidylinositol (homo sapiens, C18:2, C16:0) in the cytosol. Phosphatidylinositol synthase (Homo sapiens, C18:2,C16:0), encoded by CDIPT or CDIPT.
- ATP + Phosphatidylinositol (homo sapiens, C18:2, C16:0) => ADP + H+ + 1-Phosphatidyl-1D-myo-inositol 4-phosphate (homo sapiens, C18:2, C16:0) in the cytosol. Phosphatidylinositol 4-kinase (C18:2,C16:0), encoded by PI4KA or PI4KB or PI4K2A.
- ATP + 1-Phosphatidyl-1D-myo-inositol 4-phosphate (homo sapiens, C18:2, C16:0) => ADP + H+ + Phosphatidylinositol 4,5-bisphosphate (homo sapiens, C18:2, C16:0) in the cytosol. Phosphatidylinositol 4-phosphate 5-kinase (C18:2,C16:0), encoded by PIP4K2A or PIP5K1A or PIP5K1B or PIP4K2B or PIP4K2B or PIP5K1C or PIP4K2C or PIKFYVE or PIKFYVE or PIKFYVE.
- ATP + Diacylglycerol (homo sapiens, C18:2, C18:1) <=> ADP + H+ + Phosphatidic acid (homo sapiens, C18:2, C18:1) in the cytosol. Diacylglycerol phosphate kinase (homo sapiens, C18:2,C18:1), encoded by DGKA or DGKB or DGKB or DGKG or DGKQ or DGKZ or DGKZ or DGKZ or DGKE or DGKD or DGKD or DGKI or DGKH or DGKH.
- CTP + H+ + Phosphatidic acid (homo sapiens, C18:2, C18:1) => CDP diacylglycerol (homo sapiens, C18:2, C18:1) + Diphosphate in the cytosol. Phosphatidate cytidylyltransferase (C18:2,C18:1), encoded by CDS1.
- CDP diacylglycerol (homo sapiens, C18:2, C18:1) + Myo-Inositol <=> CMP + H+ + Phosphatidylinositol (homo sapiens, C18:2, C18:1) in the cytosol. Phosphatidylinositol synthase (Homo sapiens, C18:2,C18:1), encoded by CDIPT or CDIPT.
- ATP + Phosphatidylinositol (homo sapiens, C18:2, C18:1) => ADP + H+ + 1-Phosphatidyl-1D-myo-inositol 4-phosphate (homo sapiens, C18:2, C18:1) in the cytosol. Phosphatidylinositol 4-kinase (C18:2,C18 1), encoded by PI4KA or PI4KB or PI4K2A.
- ATP + 1-Phosphatidyl-1D-myo-inositol 4-phosphate (homo sapiens, C18:2, C18:1) => ADP + H+ + Phosphatidylinositol 4,5-bisphosphate (homo sapiens, C18:2, C18:1) in the cytosol. Phosphatidylinositol 4-phosphate 5-kinase (C18:2,C18:1), encoded by PIP4K2A or PIP5K1A or PIP5K1B or PIP4K2B or PIP4K2B or PIP5K1C or PIP4K2C or PIKFYVE or PIKFYVE or PIKFYVE.
- ATP + Glycerol => ADP + Glycerol 3-phosphate + H+ in the cytosol. Glycerol kinase (EC 2.7.1.30), encoded by GK or GK or GK2 or Gkp3_AT1.
- Ethanolamine phosphate + H2O => Ethanolamine + Phosphate in the cytosol. Ethanolamine phosphate phosphatase (EC 3.1.3.75), encoded by PHOSPHO1.
- ATP + Ethanolamine => ADP + Ethanolamine phosphate + H+ in the cytosol. Ethanolamine kinase (EC 2.7.1.82), encoded by CHKA or CHKA or ETNK2 or ETNK1.
- CTP + Ethanolamine phosphate + H+ => CDPethanolamine + Diphosphate in the cytosol. Phosphoethanolamine cytidyltransferase (EC 2.7.7.14), encoded by PCYT2.
- CDPethanolamine + Diacylglycerol (homo sapiens, C18:2, C16:0) => CMP + H+ + Phosphatidylethanolamine (homo sapiens, C18:2, C16:0) in the cytosol. Ethanolamine phosphotransferase (C18:2,C16:0), encoded by CEPT1.
- CDPethanolamine + Diacylglycerol (homo sapiens, C18:2, C18:1) => CMP + H+ + Phosphatidylethanolamine (homo sapiens, C18:2, C18:1) in the cytosol. Ethanolamine phosphotransferase (C18:2,C18:1), encoded by CEPT1.

Genes: CDIPT, CDS1, PHOSPHO1, PCYT1A, PCYT1B, CHKA, CHKB, DGKA, DGKB, DGKG, DGKQ, DGKZ, DGKE, DGKD, DGKI, DGKH, CEPT1, GK, GK2, Gkp3_AT1, PIP4K2A, PIP5K1A, PIP5K1B, PIP4K2B, PIP5K1C, PIP4K2C, PIKFYVE, PCYT2, PI4KA, PI4KB, PI4K2A, PLA2G2A, PLA2G6, CHPT1, ETNK2, ETNK1, CLC, PLA2G4A, LGALS13